MetaCyc:L-citrulline biosynthesis in an organism or community that the file does not name
Subsystem of Model Exported from COBRA Toolbox (emilpaulitz/PCM), a genome-scale metabolic model of an organism or community that the file does not name. It holds 12 reactions and 6 genes.

1. L-glutamine amidohydrolase (R00256_EXP_1), EC 1.4.7.1, 2.6.1.85, 6.3.4.2, 6.3.5.5
   H2O, water + Glutamine + 2.9523 prot_G00474 → Glutamate + Ammonia  (chloroplast)
   Genes: ATBla_1_2G28310

2. L-ornithine:2-oxo-acid aminotransferase (reversible) (R00667_REV), EC 2.6.1.13
   Glutamate + L-glutamic + 0.44804 prot_standard → alpha-Ketoglutarate, 2-Oxoglutarate + L-Ornithine + H+, proton  (chloroplast)
   Note: Evidence and GPR from Uniprot or BRENDA

3. L-ornithine:2-oxo-acid aminotransferase (R00667), EC 2.6.1.13
   alpha-Ketoglutarate, 2-Oxoglutarate + L-Ornithine + H+, proton + 0.44804 prot_standard → Glutamate + L-glutamic  (chloroplast)
   Note: Evidence and GPR from Uniprot or BRENDA

4. (spontaneous) (R03314)
   L-glutamic → H2O, water + H+, proton + (S)-1-pyrroline-5-carboxylate  (chloroplast)

5. L-glutamine amidohydrolase (R00256_EXP_2), EC 1.4.7.1, 2.6.1.85, 6.3.4.2, 6.3.5.5
   H2O, water + Glutamine + 5.08203 prot_G00470 → Glutamate + Ammonia  (chloroplast)
   Genes: ATBla_1_2G40390

6. L-glutamine amidohydrolase (R00256_EXP_3), EC 1.4.7.1, 2.6.1.85, 6.3.4.2, 6.3.5.5
   H2O, water + Glutamine + 5.05549 prot_G01511 → Glutamate + Ammonia  (chloroplast)
   Genes: ATBla_1_5G13020

7. L-glutamine amidohydrolase (R00256_EXP_4), EC 1.4.7.1, 2.6.1.85, 6.3.4.2, 6.3.5.5
   H2O, water + Glutamine + 6.92661 prot_G01282 → Glutamate + Ammonia  (chloroplast)
   Genes: ATBla_1_5G52220

8. L-arginine amidinohydrolase (R00551), EC 3.5.3.1
   H2O, water + L-Arginine + 0.00931979 prot_Q9ZPF5 → L-Ornithine + Urea  (chloroplast)
   Genes: At4g08870
   Note: Imported from aragem model, gpr from Uniprot

9. L-arginine amidinohydrolase (reversible) (R00551_REV), EC 3.5.3.1
   L-Ornithine + Urea + 0.00931979 prot_Q9ZPF5 → H2O, water + L-Arginine  (chloroplast)
   Genes: At4g08870
   Note: Imported from aragem model, gpr from Uniprot

10. (spontaneous) (reversible) (R03314_REV)
   H2O, water + H+, proton + (S)-1-pyrroline-5-carboxylate → L-glutamic  (chloroplast)

11. Carbamoyl-phosphate:L-ornithine carbamoyltransferase (R01398), EC 2.1.3.3
   L-Ornithine + Carbamoyl phosphate + 0.0126741 prot_G00250 → Orthophosphate + L-Citrulline  (chloroplast)
   Genes: ATBla_1_1G67410

12. Carbamoyl-phosphate:L-ornithine carbamoyltransferase (reversible) (R01398_REV), EC 2.1.3.3
   Orthophosphate + L-Citrulline + 0.105617 prot_G00250 → L-Ornithine + Carbamoyl phosphate  (chloroplast)
   Genes: ATBla_1_1G67410

Genes: ATBla_1_2G28310, ATBla_1_2G40390, ATBla_1_5G13020, ATBla_1_5G52220, At4g08870, ATBla_1_1G67410